# Cardiolipin Biosynthesis CL(16:0/16:0/i-17:0/23:0) (SMP0664055)

Organism: Rattus norvegicus
Category: Metabolite Pathway / Metabolic
Propagated by homology from SMP0223540

## Description
Cardiolipin (CL) is an important component of the inner mitochondrial membrane where it constitutes about 20% of the total lipid composition. It is essential for the optimal function of numerous enzymes that are involved in mitochondrial energy metabolism (Wikipedia). Cardiolipin biosynthesis occurs mainly in the mitochondria, but there also exists an alternative synthesis route for CDP-diacylglycerol that takes place in the endoplasmic reticulum. This second route may supplement this pathway. All membrane-localized enzymes are coloured dark green in the image. First, dihydroxyacetone phosphate (or glycerone phosphate) from glycolysis is used by the cytosolic enzyme glycerol-3-phosphate dehydrogenase [NAD(+)] to synthesize sn-glycerol 3-phosphate. Second, the mitochondrial outer membrane enzyme glycerol-3-phosphate acyltransferase esterifies an acyl-group to the sn-1 position of sn-glycerol 3-phosphate to form 1-acyl-sn-glycerol 3-phosphate (lysophosphatidic acid or LPA). Third, the enzyme 1-acyl-sn-glycerol-3-phosphate acyltransferase converts LPA into phosphatidic acid (PA or 1,2-diacyl-sn-glycerol 3-phosphate) by esterifying an acyl-group to the sn-2 position of the glycerol backbone. PA is then transferred to the inner mitochondrial membrane to continue cardiolipin synthesis. Fourth, magnesium-dependent phosphatidate cytidylyltransferase catalyzes the conversion of PA into CDP-diacylglycerol. Fifth, CDP-diacylglycerol--glycerol-3-phosphate 3-phosphatidyltransferase synthesizes phosphatidylglycerophosphate (PGP). Sixth, phosphatidylglycerophosphatase and protein-tyrosine phosphatase dephosphorylates PGP to form phosphatidylglycerol (PG). Last, cardiolipin synthase catalyzes the synthesis of cardiolipin by transferring a phosphatidyl group from a second CDP-diacylglycerol to PG. It requires a divalent metal cation cofactor.

## References
PMID 15057822, PMID 22673903, PMID 15489334, PMID 15632090